blankName (saracardoso/Metabolic_Models): Ascorbate and aldarate metabolism
Organism: Homo sapiens
11 reactions and 8 genes.

reaction | equation | compartment | EC | gene rule | PMID
MAR06393 | hydroxide + monodehydroascorbate => dehydroascorbic acid + H2O | cytosol | - | - | 11160563 Closed in the default model.
MAR06394 | ascorbate + lipoic acid <=> dehydroascorbic acid + dihydrolipoate | cytosol | 1.8.5.- | - | 11160563
MAR06396 | dehydroascorbic acid + H+ + NADPH => ascorbate + NADP+ | cytosol | - | GLRX2 or GLRX | -
MAR08619 | ascorbate + 2 H+ + 2 O2- => dehydroascorbic acid + 2 H2O2 | cytosol | - | - | - Closed in the default model.
MAR08620 | dehydroascorbic acid + 2 GSH => ascorbate + GSSG | cytosol | - | - | - Closed in the default model.
MAR08621 | dehydroascorbic acid + H2O => 2,3-diketo-L-gulonate | cytosol | - | - | - Closed in the default model.
MAR08624 | 2,3-diketo-L-gulonate + H2O2 => 2 H+ + oxalate + threonate | cytosol | - | - | - Closed in the default model.
MAR08345 | D-glucurono-6,3-lactone + H2O => glucuronate + H+ | endoplasmic reticulum | - | - | - Closed in the default model.
MAR08346 | H2O + L-gulono-1,4-lactone => H+ + L-gulonate | endoplasmic reticulum | - | RGN | - Closed in the default model.
MAR08348 | D-glucurono-6,3-lactone + H+ + NADPH => L-gulono-1,4-lactone + NADP+ | cytosol | - | - | - Closed in the default model.
MAR08349 | D-glucurono-6,3-lactone + 2 H2O + NAD+ => D-glucarate + 3 H+ + NADH | cytosol | 1.2.1.3 | ALDH3A2 or ALDH2 or ALDH1B1 or ALDH9A1 or ALDH7A1 | - Closed in the default model.

Genes: GLRX2, GLRX, RGN, ALDH3A2, ALDH2, ALDH1B1, ALDH9A1, ALDH7A1